Triacylglycerol Metabolism TG(12:0/14:0/28:0) (SMP0006972, PW007830)

Organism: Saccharomyces cerevisiae
Category: Metabolite Pathway / Metabolic

Description
A triglyceride (TG, triacylglycerol, TAG, or triacylglyceride) is an ester derived from glycerol and three fatty acids. The biosynthesis of triacylglycerol is localized to the endoplasmic reticulum membrane and starts with glycerol 3-phosphate reacting with acyl-CoA through a glycerol-3-phosphate O-acyltransferase resulting in the release of lysophosphatidic acid (LPA). This, in turn, reacts with an acyl-CoA through a lipase complex resulting in the release of CoA and phosphatidic acid. Phosphatidic acid reacts with water through a phosphatidic acid phosphohydrolase 1 resulting in the release of a phosphate and a diacylglycerol. This reaction can be reversed through a CTP-dependent diacylglycerol kinase. The diacylglycerol reacts in the endoplasmic reticulum with an acyl-CoA through a diacylglycerol O-acyltransferase resulting in the release of coenzyme A and a triacylglycerol. Triacylglycerol metabolism begins with a reaction with water through lipase resulting in the release of a fatty acid, hydrogen ion, and a diacylglycerol. Diacylglycerol then reacts with a lipase 3 resulting in the release of a fatty acid and a monoacylglycerol. Monoacylglycerol reacts with monoglyceride lipase resulting in the release of a fatty acid in glycerol.

Proteins
Lipase 3 (TGL3, P40308); Lipase 2 (TGL2, P54857); Lipase 5 (TGL5, Q12043); Lipase 4 (TGL4, P36165); Diacylglycerol O-acyltransferase 1 (DGA1, Q08650); Sterol esterase TGL1 (TGL1, P34163); Monoglyceride lipase (YJU3, P28321); Glycerol-3-phosphate O-acyltransferase 2 (GPT2, P36148); Glycerol-3-phosphate O-acyltransferase 1 (SCT1, P32784); acyl-CoA:lyso-phospholipid acyltransferase (ALE1, Q08548); Probable 1-acyl-sn-glycerol-3-phosphate acyltransferase (SLC1, P33333); Lysophosphatidic acid:oleoyl-CoA acyltransferase 1 (LOA1, Q06508); glycerol-3-phosphate O-acyltransferase / dihydroxyacetone phosphate acyltransferase (GPT2, P36148); CTP-dependent diacylglycerol kinase 1 (DGK1, Q12382); Phosphatidic acid phosphohydrolase 1 (PAH1, P32567)

Metabolites
CDP; Coenzyme A; Cytidine triphosphate; DG(12:0/28:0/0:0); Fatty Acid; Glycerol; Glycerol 3-phosphate; Hydrogen Ion; LPA(12:0/0:0); MG(14:0/0:0/0:0); PA(12:0/14:0); Palmitic acid; Phosphate; TG(12:0/14:0/28:0); Water; long-chain fatty acyl-CoA

Reactions
1. long-chain fatty acyl-CoA + Glycerol 3-phosphate => Coenzyme A + LPA(12:0/0:0); catalysed by glycerol-3-phosphate O-acyltransferase / dihydroxyacetone phosphate acyltransferase (GPT2); EC 2.3.1.15,2.3.1.42
2. long-chain fatty acyl-CoA + LPA(12:0/0:0) => Coenzyme A + PA(12:0/14:0); catalysed by oleoyl-CoA: lysophosphatidate acyltransferase (LOA1, ALE1, TGL4, SLC1, TGL5); EC 2.3.1.23,2.3.1.51
3. Water + PA(12:0/14:0) => DG(12:0/28:0/0:0) + Phosphate; catalysed by Phosphatidic acid phosphohydrolase 1 (PAH1); EC 3.1.3.4
4. DG(12:0/28:0/0:0) + long-chain fatty acyl-CoA => Coenzyme A + TG(12:0/14:0/28:0); catalysed by Diacylglycerol O-acyltransferase 1 (DGA1); EC 2.3.1.20,2.3.1.22
5. Water + TG(12:0/14:0/28:0) => DG(12:0/28:0/0:0) + Hydrogen Ion + Fatty Acid; catalysed by triacylglycerol lipase complex (TGL3, TGL4, TGL5, TGL1, TGL2); EC 3.1.1.13
6. Water + DG(12:0/28:0/0:0) => Palmitic acid + Hydrogen Ion + MG(14:0/0:0/0:0); catalysed by Lipase 3 (TGL3); EC 3.1.1.3
7. DG(12:0/28:0/0:0) + MG(14:0/0:0/0:0) => TG(12:0/14:0/28:0)
8. Water + MG(14:0/0:0/0:0) => Glycerol + Palmitic acid + Hydrogen Ion; catalysed by Monoglyceride lipase (YJU3); EC 3.1.1.23
9. DG(12:0/28:0/0:0) + Cytidine triphosphate => CDP + Hydrogen Ion + PA(12:0/14:0); catalysed by CTP-dependent diacylglycerol kinase 1 (DGK1); EC 2.7.1.174
10. long-chain fatty acyl-CoA + Glycerol 3-phosphate => Coenzyme A + LPA(12:0/0:0); catalysed by Glycerol-3-phosphate O-acyltransferase (GPT2, SCT1); EC 2.3.1.15,2.3.1.42

References
PMID 10515935, PMID 16916618, PMID 16267052, PMID 22345606, PMID 11544256, PMID 8196765, PMID 24374639, PMID 7608137, PMID 1332308, PMID 9169874, PMID 8972579, PMID 8203164, PMID 8408076, PMID 9169867